Lipoic acid metabolism - Actinobacillus genomosp. 2
KEGG pathway agk00785
Organism: Actinobacillus genomosp. 2 (Prokaryotes > Bacteria > other Gammaproteobacteria > Actinobacillus)
The steps and any description are KEGG's general ones. This genome's genes are matched to them by orthology.
Class: Metabolism > Metabolism of cofactors and vitamins

Lipoic acid biosynthesis, plants and bacteria, octanoyl-ACP => dihydrolipoyl-E2/H (module M00881, complete in this genome)
1. Octanoyl-[acp] => [Lipoyl-carrier protein E2]-N6-octanoyl-L-lysine. Octanoyl-[acp] + Lipoyl-carrier protein E2 <=> [Lipoyl-carrier protein E2]-N6-octanoyl-L-lysine + Acyl-carrier protein (R12427, EC 2.3.1.181). Catalysed by lipoyl(octanoyl) transferase: lipB (NYR60_07970).
2. [Lipoyl-carrier protein E2]-N6-octanoyl-L-lysine => Enzyme N6-(dihydrolipoyl)lysine. [Lipoyl-carrier protein E2]-N6-octanoyl-L-lysine + [Fe-S] cluster scaffold protein carrying a [4Fe-4S]2+ cluster + 2 S-Adenosyl-L-methionine + 2 Reduced [2Fe-2S] ferredoxin + 8 H+ <=> Enzyme N6-(dihydrolipoyl)lysine + [Fe-S] cluster scaffold protein + 2 Hydrogen sulfide + 4 Fe2+ + 2 L-Methionine + 2 5'-Deoxyadenosine + 2 Oxidized [2Fe-2S] ferredoxin (R12423, EC 2.8.1.8). Catalysed by lipoyl synthase: lipA (NYR60_07975).
3. From the substrate of step 1: Octanoyl-[acp] => [Glycine cleavage system H]-N6-octanoyl-L-lysine. Octanoyl-[acp] + Glycine cleavage system H <=> [Glycine cleavage system H]-N6-octanoyl-L-lysine + Acyl-carrier protein (R12428, EC 2.3.1.181). Catalysed by lipoyl(octanoyl) transferase: lipB.
4. [Glycine cleavage system H]-N6-octanoyl-L-lysine => Dihydrolipoylprotein. [Glycine cleavage system H]-N6-octanoyl-L-lysine + [Fe-S] cluster scaffold protein carrying a [4Fe-4S]2+ cluster + 2 S-Adenosyl-L-methionine + 2 Reduced [2Fe-2S] ferredoxin + 8 H+ <=> Dihydrolipoylprotein + [Fe-S] cluster scaffold protein + 2 Hydrogen sulfide + 4 Fe2+ + 2 L-Methionine + 2 5'-Deoxyadenosine + 2 Oxidized [2Fe-2S] ferredoxin (R12424, EC 2.8.1.8). Catalysed by lipoyl synthase: lipA.

Modules complete in this genome
* Lipoic acid biosynthesis, plants and bacteria, octanoyl-ACP => dihydrolipoyl-E2/H (M00881)
